UDP-N-acetylmuramoyl-pentapeptide biosynthesis I (meso-diaminopimelate containing) in an organism or community that the file does not name
Subsystem of Caccovivens_sp930990975_corn_gapFilled_adapted (ParkinsonLab/Chicken_microbiome), a genome-scale metabolic model of an organism or community that the file does not name. It holds 5 reactions and 5 genes.
The model file names no subsystems; reactions are grouped by the subsystem or pathway that their identifiers have in BiGG, VMH, KEGG or MetaCyc, so a group may be only a fragment of its pathway.

1. Phosphoenolpyruvate:UDP-N-acetyl-D-glucosamine 1-carboxyvinyl-transferase, EC 2.5.1.7
   UDP-N-acetylglucosamine + Phosphoenolpyruvate -> Phosphate + UDP-N-acetylglucosamine enolpyruvate  (cytosol)
   Genes: k141_42_11709_10450

2. D-AlanineD-Alanine ligase (ADP-forming), EC 6.3.2.4
   ATP + 2 D-Alanine -> ADP + Phosphate + H+ + Ala-Ala  (cytosol)
   Genes: k141_42_18939_17875

3. UDP-N-acetylmuramate:L-alanine ligase (ADP-forming), EC 6.3.2.8
   ATP + L-Alanine + UDP-MurNAc -> ADP + Phosphate + H+ + UDP-N-acetylmuramoyl-L-alanine  (cytosol)
   Genes: k141_56_24693_26006

4. UDP-N-acetylmuramoyl-L-alanine:D-glutamate ligase(ADP-forming), EC 6.3.2.9
   ATP + D-Glutamate + UDP-N-acetylmuramoyl-L-alanine -> ADP + Phosphate + H+ + UDP-N-acetylmuramoyl-L-alanyl-D-glutamate  (cytosol)
   Genes: k141_42_14320_13067

5. UDP-N-acetylmuramoyl-L-alanyl-D-glutamate:(L)-meso-2,6-diaminoheptanedioate gamma-ligase (ADP-forming), EC 6.3.2.13
   ATP + UDP-N-acetylmuramoyl-L-alanyl-D-glutamate + meso-2,6-Diaminopimelate -> ADP + Phosphate + H+ + UDP-N-acetylmuramoyl-L-alanyl-D-gamma-glutamyl-meso-2-6-diaminopimelate  (cytosol)
   Genes: k141_42_17599_16259

Genes: k141_42_11709_10450, k141_42_18939_17875, k141_42_14320_13067, k141_42_17599_16259, k141_56_24693_26006